Lactobacillus johnsonii strain DPPM (Tjmoutinho/Lactobacillus): Tyrosine metabolism
Organism: Lactobacillus johnsonii
4 reactions and 7 genes.
The model file names no subsystems; reactions are grouped by the subsystem or pathway that their identifiers have in BiGG, VMH, KEGG or MetaCyc, so a group may be only a fragment of its pathway.

1. L-tyrosine carboxy-lyase (tyramine-forming), EC 4.1.1.25, 4.1.1.28
   H+ + L-Tyrosine → CO2 + Tyramine  (cytosol)
   Genes: 33959_._354_._peg_._270 or 33959_._354_._peg_._271 or 33959_._354_._peg_._272 or 33959_._354_._peg_._273

2. 3,4-Dihydroxy-L-phenylalanine carboxy-lyase, EC 4.1.1.25, 4.1.1.28
   H+ + L-Dopa ⇌ CO2 + Dopamine  (cytosol)
   Genes: 33959_._354_._peg_._270 or 33959_._354_._peg_._271 or 33959_._354_._peg_._272 or 33959_._354_._peg_._273

3. 4-Hydroxyphenylpyruvate:oxygen oxidoreductase (decarboxylating), EC 1.2.3.13
   O2 + 2 p-hydroxyphenylpyruvate ⇌ 2 CO2 + 2 4-Hydroxyphenylacetate  (cytosol)
   Genes: 33959_._354_._peg_._188

4. 3,4-Dihydroxyphenylethyleneglycol:NAD+ oxidoreductase, EC 1.1.1.1
   NAD + 3,4-Dihydroxyphenylethyleneglycol ⇌ NADH + H+ + 3,4-Dihydroxymandelaldehyde  (cytosol)
   Genes: 33959_._354_._peg_._1163 or 33959_._354_._peg_._1205